Vitamin compounds metabolism in Lactiplantibacillus plantarum WCFS1
Subsystem of Model Exported from COBRA Toolbox (Aruldoss-Immanuel/Community_model), a genome-scale metabolic model of Lactiplantibacillus plantarum WCFS1. It holds 110 reactions and 88 genes.

- Chorismate + L-Glutamine → L-Glutamate + 4-amino-4-deoxychorismate in the cytoplasm. 4-amino-4-deoxychorismate synthase (EC 2.6.1.85), encoded by lp_0073 or lp_0117.
- 4-amino-4-deoxychorismate → H+ + Pyruvate + 4-Aminobenzoate in the cytoplasm. 4-aminobenzoate synthase (EC 4.1.3.38), encoded by lp_1561.
- 4-Aminobenzoate + 2-Amino-4-hydroxy-6-hydroxymethyl-7,8-dihydropteridine diphosphate → Diphosphate + Dihydropteroate in the cytoplasm. dihydropteroate synthase (EC 2.5.1.15), encoded by lp_3294.
- ATP + L-Glutamate + Dihydropteroate → ADP + H+ + Phosphate + 7,8-Dihydrofolate in the cytoplasm. dihydrofolate synthase (EC 6.3.2.12), encoded by lp_3296 or lp_2321.
- H+ + NADPH + 7,8-Dihydrofolate ⇌ 5,6,7,8-Tetrahydrofolate + NADP+ in the cytoplasm. dihydrofolate reductase (EC 1.5.1.3), encoded by lp_1869.
- 5-Amino-1-(5-Phospho-D-ribosyl)imidazole-4-carboxamide + 10-Formyltetrahydrofolate ⇌ 5,6,7,8-Tetrahydrofolate + 5-Formamido-1-(5-phospho-D-ribosyl)imidazole-4-carboxamide in the cytoplasm. phosphoribosylaminoimidazolecarboxamide formyltransferase (EC 2.1.2.3), encoded by lp_2720.
- ATP + 5,6,7,8-Tetrahydrofolate + Formate → ADP + Phosphate + 10-Formyltetrahydrofolate in the cytoplasm. formate-tetrahydrofolate ligase (EC 6.3.4.3), encoded by lp_1779.
- 10-Formyltetrahydrofolate + L-Methionyl-tRNA (Met) → 5,6,7,8-Tetrahydrofolate + N-Formylmethionyl-tRNA in the cytoplasm. Methionyl tRNA formyltransferase (EC 2.1.2.9), encoded by lp_1616.
- 10-Formyltetrahydrofolate + N1-(5-Phospho-D-ribosyl)glycinamide ⇌ 5,6,7,8-Tetrahydrofolate + H+ + N2-Formyl-N1-(5-phospho-D-ribosyl)glycinamide in the cytoplasm. phosphoribosylglycinamide formyltransferase (EC 2.1.2.2), encoded by lp_2721.
- 5,6,7,8-Tetrahydrofolate + L-Serine ⇌ H2O + Glycine + 5,10-Methylenetetrahydrofolate in the cytoplasm. glycine hydroxymethyltransferase (EC 2.1.2.1), encoded by lp_2375.
- NAD+ + 5,6,7,8-Tetrahydrofolate + Glycine ⇌ NADH + CO2 + Ammonium + 5,10-Methylenetetrahydrofolate in the cytoplasm. glycine synthase (EC 2.1.2.10), encoded by lp_2151.
- NADP+ + 5-Methyltetrahydrofolate ⇌ 2 H+ + NADPH + 5,10-Methylenetetrahydrofolate in the cytoplasm. methylenetetrahydrofolate reductase (NADPH2) (EC 1.5.1.20), no gene assigned.
- NADP+ + 5,10-Methylenetetrahydrofolate ⇌ NADPH + 5,10-Methenyltetrahydrofolate in the cytoplasm. methylenetetrahydrofolate dehydrogenase (NADP) (EC 1.5.1.5), encoded by lp_1599.
- H2O + 5,10-Methenyltetrahydrofolate ⇌ H+ + 10-Formyltetrahydrofolate in the cytoplasm. methenyltetrahydrofolate cyclohydrolase (EC 3.5.4.9), encoded by lp_1599.
- H2O + 5,10-Methenyltetrahydrofolate ⇌ H+ + 5-Formyltetrahydrofolate in the cytoplasm. S Aminomethyldihydrolipoylprotein 6S tetrahydrofolate aminomethyltransferase (ammonia forming) (EC 2.1.2.10), encoded by lp_2721.
- H2O + 5,10-Methenyltetrahydrofolate + N1-(5-Phospho-D-ribosyl)glycinamide → 5,6,7,8-Tetrahydrofolate + 2 H+ + N2-Formyl-N1-(5-phospho-D-ribosyl)glycinamide in the cytoplasm. Phosphoribosylglycinamide formyltransferase (EC 2.1.2.2), encoded by lp_2721.
- ATP + 5,6,7,8-Tetrahydrofolate + L-Glutamate ⇌ ADP + H+ + Phosphate + Tetrahydrofolyl-[Glu](2) in the cytoplasm. Tetrahydrofolate:L-glutamate gamma-ligase (ADP-forming) (EC 6.3.2.17), encoded by lp_3296 or lp_2321.
- 5,6,7,8-Tetrahydrofolate + H+ + N-Formimidoyl-L-glutamate → L-Glutamate + 5-Formiminotetrahydrofolate in the cytoplasm. 5 Formiminotetrahydrofolate L glutamate N formiminotransferase (EC 2.1.2.5), encoded by lp_1616.
- L-Glutamate + 2-Oxo-3-hydroxy-4-phosphobutanoate ⇌ O Phospho 4 hydroxy L threonine + 2-Oxoglutarate in the cytoplasm. phosphoserine transaminase (EC 2.6.1.52), encoded by lp_0204.
- NAD+ + O Phospho 4 hydroxy L threonine + 1-deoxy-D-xylulose 5-phosphate → 2 H2O + H+ + Phosphate + NADH + CO2 + Pyridoxine 5'-phosphate in the cytoplasm. pyridoxine 5'-phosphate synthase (EC 2.6.99.2), no gene assigned.
- ATP + Pyridoxine ⇌ ADP + H+ + Pyridoxine 5'-phosphate in the cytoplasm. ATP:pyridoxine 5'-phosphotransferase (EC 2.7.1.35), encoded by lp_0572.
- H2O + 3-Methyl-2-oxobutanoate + 5,10-Methylenetetrahydrofolate ⇌ 5,6,7,8-Tetrahydrofolate + 2-Dehydropantoate in the cytoplasm. 3-methyl-2-oxobutanoate hydroxymethyltransferase (EC 2.1.2.11), encoded by lp_2720.
- H+ + NADPH + 2-Dehydropantoate → NADP+ + (R)-Pantoate in the cytoplasm. 2-dehydropantoate 2-reductase (EC 1.1.1.169), encoded by lp_2532 or lp_2788.
- 2-Dehydropantoate ⇌ 3-Methyl-2-oxobutanoate + Formaldehyde in the cytoplasm. 2 dehydropantoate formaldehyde lyase 3 methyl 2 oxobutanoate forming (EC 4.1.2.12), encoded by lp_2720.
- NAD+ + Glycine + thglu3 ⇌ NADH + CO2 + Ammonium + mlthglu3 in the cytoplasm. glycine synthase (EC 2.1.2.10), encoded by lp_2151.
- NADP+ + mlthglu3 → NADPH + methglu3 in the cytoplasm. methylenefolylpolyglutamate dehydrogenase (NAD) (EC 1.5.1.5), encoded by lp_1599.
- H2O + methglu3 ⇌ H+ + 10fthglu3 in the cytoplasm. methenylfolylpolyglutamate cyclohydrolase (EC 3.5.4.9), encoded by lp_1599.
- thglu3 + L-Serine ⇌ H2O + Glycine + mlthglu3 in the cytoplasm. glycine hydroxymethyltransferase (EC 2.1.2.1), encoded by lp_2375.
- NADP+ + Glycine + 1-deoxy-D-xylulose 5-phosphate + MPT synthase sulfurylated small subunit (MoaD-SH) → 2 H2O + 2 H+ + CO2 + NADPH + 4-Methyl-5-(2-phosphoethyl)-thiazole + MPT synthase small subunit MoaD in the cytoplasm. thiazole phosphate synthesis, encoded by lp_1479.
- H+ + 4-Methyl-5-(2-phosphoethyl)-thiazole + 2-Methyl-4-amino-5-hydroxymethylpyrimidine diphosphate → Diphosphate + Thiamin monophosphate in the cytoplasm. thiamine-phosphate diphosphorylase (EC 2.5.1.3), encoded by lp_0115.
- ATP + Thiamin monophosphate ⇌ Thiamine diphosphate + ADP in the cytoplasm. thiamine-phosphate kinase (EC 2.7.4.16), no gene assigned.
- H2O + Thiamine diphosphate → H+ + Phosphate + Thiamin monophosphate in the cytoplasm. Thiamin diphosphate phosphohydrolase (EC 3.6.1.15), encoded by lp_3461 or lp_1264.
- NADP+ + 7,8-Dihydrofolate ⇌ NADPH + Folate in the cytoplasm. dihydrofolate reductase (EC 1.5.1.3), encoded by lp_1869 or lp_2826.
- H+ + 2 Pyruvate → CO2 + (S)-2-Acetolactate in the cytoplasm. acetolactate synthase (Also catalyzes ACHBS) (EC 4.1.3.18), encoded by lp_1005.
- H+ + Pyruvate + Glyceraldehyde 3-phosphate → CO2 + 1-deoxy-D-xylulose 5-phosphate in the cytoplasm. 1-deoxy-D-xylulose 5-phosphate synthase (EC 2.2.1.7), encoded by lp_2610.
- H2O + 5-amino-1-(5-phospho-D-ribosyl)imidazole → Phosphate + 4-Amino-5-hydroxymethyl-2-methylpyrimidine + Glycolaldehyde + 0.5 O2 in the cytoplasm. 4-amino-5-hydroxymethyl-2-methylpyrimidine synthetase, encoded by lp_3492 or lp_1072 or lp_2936.
- ATP + 4-Amino-5-hydroxymethyl-2-methylpyrimidine → ADP + H+ + 4-Amino-2-methyl-5-phosphomethylpyrimidine in the cytoplasm. hydroxymethylpyrimidine kinase (ATP) (EC 2.7.1.49), encoded by lp_0114.
- ATP + 4-Amino-2-methyl-5-phosphomethylpyrimidine → ADP + 2-Methyl-4-amino-5-hydroxymethylpyrimidine diphosphate in the cytoplasm. phosphomethylpyrimidine kinase (EC 2.7.4.7), encoded by lp_0114.
- S-Adenosyl-L-methionine + Reduced ferredoxin + sulfurated_sc + Dethiobiotin → Biotin + H+ + Oxidized ferredoxin + unsulfurated_sc + 5'-Deoxyadenosine + L-Methionine in the cytoplasm. Biotin synthase (EC 2.8.1.6), encoded by lp_2932 and lp_2931.
- ATP + Biotin + H+ → Diphosphate + Biotinyl 5 AMP C20H27N7O9PS in the cytoplasm. biotin-[acetyl-CoA-carboxylase] ligase (EC 6.3.4.15), encoded by lp_0337.
- Biotinyl 5 AMP C20H27N7O9PS + apocarbx ⇌ AMP + biocprot in the cytoplasm. Biotinyl-5'-AMP:apo-[carboxylase] ligase (AMP-forming) (EC 6.3.4.15), encoded by lp_0337.
- H2O + Biocyt c ⇌ Biotin + L-Lysine in the cytoplasm. N6 D Biotinyl L lysine amidohydrolase (EC 3.5.1.12), encoded by lp_1923.
- D-Ribulose 5-phosphate → H+ + 3,4-dihydroxy-2-butanone 4-phosphate + Formate in the cytoplasm. 3,4-Dihydroxy-2-butanone-4-phosphate (EC 4.1.99.12), encoded by lp_1437.
- 3,4-dihydroxy-2-butanone 4-phosphate + 4-(1-D-Ribitylamino)-5-aminouracil → 2 H2O + Phosphate + 6,7-Dimethyl-8-(1-D-ribityl)lumazine in the cytoplasm. riboflavin synthase (EC 2.5.1.9), encoded by lp_1436.
- 2 6,7-Dimethyl-8-(1-D-ribityl)lumazine → Riboflavin + 4-(1-D-Ribitylamino)-5-aminouracil in the cytoplasm. riboflavin synthase (EC 2.5.1.9), encoded by lp_1436.
- H+ + NADPH + Riboflavin → NADP+ + Reduced riboflavin in the cytoplasm. flavin reductase (EC 1.5.1.30), encoded by lp_3244 or lp_2733 or lp_2732 or lp_1424 or lp_0966 or lp_0490 or lp_0244 or lp_0127.
- ATP + Riboflavin → ADP + H+ + flavin mononucleotide in the cytoplasm. riboflavin kinase (EC 2.7.1.26), encoded by lp_0850 or lp_2031.
- ATP + H+ + flavin mononucleotide → Diphosphate + FAD in the cytoplasm. FMN adenylyltransferase (EC 2.7.7.2), encoded by lp_2031 or lp_0850.
- H+ + NADH + flavin mononucleotide → NAD+ + Reduced FMN in the cytoplasm. FMN reductase (EC 1.5.1.42), encoded by lp_0146 or lp_1350.
- NAD+ + Reduced FMN ⇌ 2 H+ + NADH + flavin mononucleotide in the cytoplasm. NADH:flavin oxidoreductase (EC 1.5.1.42), encoded by lp_0146.
- H+ + NADPH + flavin mononucleotide → NADP+ + Reduced FMN in the cytoplasm. FMN reductase (NADPH) (EC 1.5.1.38), encoded by lp_3244 or lp_2733 or lp_2732 or lp_1424 or lp_0966 or lp_0490 or lp_0244 or lp_0127.
- H+ + NADH + Riboflavin → NAD+ + Reduced riboflavin in the cytoplasm. flavin reductase (EC 1.5.1.30), encoded by lp_2212.
- ATP + Formate + thglu3 → ADP + Phosphate + 10fthglu3 in the cytoplasm. formate-folylpolyglutamate ligase (EC 6.3.4.3), encoded by lp_1779.
- H2O + faptp ⇌ 2 H+ + Formate + Triaminopyrimidine triphosphate in the cytoplasm. formamidopyrimidine nucleoside triphosphate amidohydrolase (EC 3.5.4.16), encoded by lp_3334.
- Triaminopyrimidine triphosphate ⇌ 25diamoxpyrm in the cytoplasm. 2 5 Diaminopyrimidine nucleoside triphosphate mutase (EC 1.4.1.2), encoded by lp_3334.
- 25diamoxpyrm → H2O + 2-Amino-4-hydroxy-6-(erythro-1,2,3-trihydroxypropyl)dihydropteridine triphosphate in the cytoplasm. 2 Amino 4 hydroxy 6 erythro 1 2 3 trihydroxypropyl dihydropteridine triphosphate hydrolase (EC 3.5.4.16), encoded by lp_3334.
- H2O + 2-Amino-4-hydroxy-6-(erythro-1,2,3-trihydroxypropyl)dihydropteridine triphosphate → Diphosphate + Dihydroneopterin monophosphate in the cytoplasm. Dihydroneopterin triphosphate pyrophosphatase (EC 3.6.1.67), encoded by lp_3295.
- H2O + Dihydroneopterin monophosphate → H+ + Phosphate + 2-Amino-4-hydroxy-6-(D-erythro-1,2,3-trihydroxypropyl)-7,8-dihydropteridine in the cytoplasm. Dihydroneopterin monophosphate dephosphorylase (EC 3.6.1.-), no gene assigned.
- 2-Amino-4-hydroxy-6-(D-erythro-1,2,3-trihydroxypropyl)-7,8-dihydropteridine → Glycolaldehyde + 2-Amino-4-hydroxy-6-hydroxymethyl-7,8-dihydropteridine in the cytoplasm. dihydroneopterin aldolase (EC 4.1.2.25), encoded by lp_3299.
- ATP + 2-Amino-4-hydroxy-6-hydroxymethyl-7,8-dihydropteridine → H+ + AMP + 2-Amino-4-hydroxy-6-hydroxymethyl-7,8-dihydropteridine diphosphate in the cytoplasm. 2-amino-4-hydroxy-6-hydroxymethyldihydropteridine diphosphokinase (EC 2.7.6.3), encoded by lp_3298.
- 2-Amino-4-hydroxy-6-(erythro-1,2,3-trihydroxypropyl)dihydropteridine triphosphate → Inorganic triphosphate + 6-Pyruvoyl-5,6,7,8-tetrahydropterin in the cytoplasm. 6-pyruvoyltetrahydropterin synthase (EC 4.2.3.12), encoded by lp_0052.
- 3 H2O + 2-Amino-4-hydroxy-6-(erythro-1,2,3-trihydroxypropyl)dihydropteridine triphosphate → 2 H+ + 3 Phosphate + 2-Amino-4-hydroxy-6-(D-erythro-1,2,3-trihydroxypropyl)-7,8-dihydropteridine in the cytoplasm. 2 Amino 4 hydroxy 6 erythro 1 2 3 trihydroxypropyl dihydropteridine triphosphate phosphohydrolase alkaline optimum (EC 3.1.3.1), encoded by lp_2267.
- ATP + 5-Formyltetrahydrofolate → ADP + Phosphate + 5,10-Methenyltetrahydrofolate in the cytoplasm. 5-formyltetrahydrofolate cyclo-ligase (EC 6.3.3.2), encoded by lp_1570.
- H2O + NAD+ + D-Erythrose 4-phosphate → 2 H+ + NADH + et4p in the cytoplasm. erythrose-4-phosphate dehydrogenase (EC 1.2.1.72), encoded by lp_0789.
- NAD+ + et4p → H+ + NADH + 2-Oxo-3-hydroxy-4-phosphobutanoate in the cytoplasm. erythronate-4-phosphate dehydrogenase (EC 1.1.1.290), no gene assigned.
- H2O + GTP → H+ + Formate + 2-Amino-4-hydroxy-6-(erythro-1,2,3-trihydroxypropyl)dihydropteridine triphosphate in the cytoplasm. GTP cyclohydrolase I (EC 3.5.4.16), encoded by lp_3297.
- 3 H2O + GTP → 2 H+ + Diphosphate + Formate + 2 5 Diamino 6 hydroxy 4 5 phosphoribosylamino pyrimidine in the cytoplasm. GTP cyclohydrolase II (EC 3.5.4.25), encoded by lp_1437.
- H2O + H+ + 2 5 Diamino 6 hydroxy 4 5 phosphoribosylamino pyrimidine → Ammonium + 5-Amino-6-(5'-phosphoribosylamino)uracil in the cytoplasm. diaminohydroxyphosphoribosylaminopyrimidine deaminase (EC 3.5.4.26), no gene assigned.
- H+ + NADPH + 5-Amino-6-(5'-phosphoribosylamino)uracil → NADP+ + 5-Amino-6-(5'-phosphoribitylamino)uracil in the cytoplasm. 5 amino 6 5 phosphoribosylamino uracil reductase (EC 1.1.1.193), no gene assigned.
- H2O + 5-Amino-6-(5'-phosphoribitylamino)uracil → Phosphate + 4-(1-D-Ribitylamino)-5-aminouracil in the cytoplasm. pyrimidine phosphatase (EC 3.1.3.-), encoded by lp_0395.
- ATP + 4-Methyl-5-(2-hydroxyethyl)-thiazole → ADP + H+ + 4-Methyl-5-(2-phosphoethyl)-thiazole in the cytoplasm. hydroxyethylthiazole kinase (EC 2.7.1.50), encoded by lp_0113.
- ATP + NAD+ → ADP + H+ + NADP+ in the cytoplasm. NAD kinase (EC 2.7.1.23), encoded by lp_2222.
- H2O + NAD+ → H+ + ADPribose + Nicotinamide in the cytoplasm. NAD nucleosidase (EC 3.2.2.5), no gene assigned.
- H2O + Nicotinamide ⇌ Ammonium + Nicotinate in the cytoplasm. nicotinamidase (EC 3.5.1.19), no gene assigned.
- H+ + 5-Phospho-alpha-D-ribose 1-diphosphate + Nicotinate → Diphosphate + Nicotinate D-ribonucleotide in the cytoplasm. NAPRTase (EC 2.4.2.11), encoded by lp_2771 or lp_0565.
- ATP + H+ + Nicotinate D-ribonucleotide → Diphosphate + Deamino-NAD+ in the cytoplasm. nicotinate-nucleotide adenylyltransferase (EC 2.7.7.18), encoded by lp_1530.
- ATP + Ammonium + Deamino-NAD+ → NAD+ + H+ + AMP + Diphosphate in the cytoplasm. NAD synthase (nh4) (EC 6.3.1.5), encoded by lp_0566.
- ATP + H2O + L-Glutamine + Deamino-NAD+ → NAD+ + H+ + L-Glutamate + AMP + Diphosphate in the cytoplasm. NAD synthase (glutamine-hydrolysing) (EC 6.3.5.1), encoded by lp_0566.
- H2O + Nicotinate D-ribonucleotide → Phosphate + Nicotinate D-ribonucleoside in the cytoplasm. Nicotinate D-ribonucleotide phosphohydrolase (EC 3.1.3.5), encoded by lp_2237.
- ATP + H2O + 5-Phospho-alpha-D-ribose 1-diphosphate + Nicotinate → ADP + Phosphate + Diphosphate + Nicotinate D-ribonucleotide in the cytoplasm. nicotinic acid mononucleotide pyrophosphorylase (EC 2.4.2.11), encoded by lp_2771 or lp_0565.
- H+ + NADPH + Menaquinone 7 ⇌ NADP+ + Menaquinol 7 + fs_mqn3 in the cytoplasm. NAD(P)H dehydrogenase (quinone) (EC 1.6.5.2), encoded by lp_3236 or lp_1918.
- ATP + (R)-Pantothenate → ADP + H+ + D-4-Phosphopantothenate in the cytoplasm. pantothenate kinase (EC 2.7.1.33), encoded by lp_0913.
- L-Cysteine + CTP + D-4-Phosphopantothenate → H+ + Phosphate + CDP + N-((R)-4-Phosphopantothenoyl)-L-cysteine in the cytoplasm. phosphopantothenate-cysteine ligase (EC 6.3.2.5), encoded by lp_1614.
- H+ + N-((R)-4-Phosphopantothenoyl)-L-cysteine → CO2 + Pantetheine 4-phosphate in the cytoplasm. phosphopantothenoylcysteine decarboxylase (EC 4.1.1.36), encoded by lp_1614.
- ATP + H+ + Pantetheine 4-phosphate ⇌ Diphosphate + Dephospho-CoA in the cytoplasm. pantetheine-phosphate adenylyltransferase (EC 2.7.7.3), encoded by lp_2133.
- ATP + Dephospho-CoA → CoA + ADP + H+ in the cytoplasm. dephospho-CoA kinase (EC 2.7.1.24), encoded by lp_1510.
- ATP + L-Cysteine + D-4-Phosphopantothenate → H+ + AMP + Diphosphate + N-((R)-4-Phosphopantothenoyl)-L-cysteine in the cytoplasm. (R)-4'-Phosphopantothenate:L-cysteine ligase (EC 6.3.2.5), encoded by lp_1614.
- ATP + Thiamin → Thiamine diphosphate + H+ + AMP in the cytoplasm. thiamine diphosphokinase (EC 2.7.6.2), encoded by lp_1622.
- NMN C11H14N2O8P [extracellular] → NMN [cytoplasm]. NMN permease, encoded by lp_0559 or lp_0259.
- H2O + NMN → Phosphate + N_Ribosylnicotinamide in the cytoplasm. Nicotinamide ribonucleotide phosphohydrolase (EC 3.1.3.5), encoded by lp_2237.
- ATP + N_Ribosylnicotinamide ⇌ ADP + H+ + NMN in the cytoplasm. ATP N ribosylnicotinamide 5 phosphotransferase (EC 2.7.1.22), encoded by lp_2031.
- ATP + H+ + NMN → NAD+ + Diphosphate in the cytoplasm. ATP nicotinamide nucleotide adenylyltransferase (EC 2.7.7.1), encoded by lp_1530.
- sulfurated_sc + C15813 ⇌ C15814 in the cytoplasm. [enzyme]-S-sulfanyl-L-cysteine:adenylyl-[sulfur-carrier protein] sulfurtransferase (EC 2.8.1.4), encoded by lp_2325.
- H2O + H+ + GTP → faptp in the cytoplasm. GTP 8 9 hydrolase (EC 3.5.4.29), encoded by lp_3334.
- Phosphoenolpyruvate [cytoplasm] + ascb-L [extracellular] → Pyruvate [cytoplasm] + L-ascorbate-6-phosphate [cytoplasm]. protein-Npi-phosphohistidine-sugar phosphotransferase (EC 2.7.1.69), encoded by lp_3136 or lp_3542.
- H+ + Malonyl acyl carrier protein + Malonyl-CoA methyl ester → CoA + CO2 + 3-Oxo-glutaryl-[acyl-carrier protein] methyl ester in the cytoplasm. 3-Oxo-glutaryl-[ACP] methyl ester synthase (EC 1.1.1.100), encoded by lp_1675.
- H+ + NADPH + 3-Oxo-glutaryl-[acyl-carrier protein] methyl ester → NADP+ + 3-Hydroxyglutaryl-[acyl-carrier protein] methyl ester in the cytoplasm. 3-Oxo-glutaryl-[ACP] methyl ester reductase (EC 1.1.1.100), encoded by lp_1674 or lp_2764.
- 3-Hydroxyglutaryl-[acyl-carrier protein] methyl ester → H2O + Enoylglutaryl-[acyl-carrier protein] methyl ester in the cytoplasm. 3-Oxo-glutaryl-[ACP] methyl ester dehydratase (EC 4.2.1.59), encoded by lp_1670.
- H+ + NADH + Enoylglutaryl-[acyl-carrier protein] methyl ester → NAD+ + Glutaryl-[acyl-carrier protein] methyl ester in the cytoplasm. Enoylglutaryl-[ACP] methyl ester reductase (EC 1.3.1.9), encoded by lp_0912.
- H+ + Malonyl acyl carrier protein + Glutaryl-[acyl-carrier protein] methyl ester → CO2 + acyl carrier protein + 3-Oxo-pimeloyl-[acyl-carrier protein] methyl ester in the cytoplasm. 3-Oxo-pimeloyl-[ACP] methyl ester synthase (EC 2.3.1.41), encoded by lp_1675.
- H2O + acyl carrier protein → H+ + apoprotein + Pantetheine 4-phosphate in the cytoplasm. acyl carrier protein phosphodiesterase (EC 3.1.4.14), encoded by lp_0522 or lp_0582. Closed in the default model.
- CoA + apoprotein → H+ + acyl carrier protein + Adenosine 3,5-bisphosphate in the cytoplasm. acyl-carrier protein synthase (EC 2.7.8.7), encoded by (lp_1629 and lp_0522) or (lp_1672 and lp_0522).
- H+ + NADPH + 3-Oxo-pimeloyl-[acyl-carrier protein] methyl ester → NADP+ + 3-Hydroxypimeloyl-[acyl-carrier protein] methyl ester in the cytoplasm. 3-Oxo-pimeloyl-[ACP] methyl ester reductase (EC 1.1.1.100), encoded by lp_1674 or lp_2764.
- 3-Hydroxypimeloyl-[acyl-carrier protein] methyl ester → H2O + Enoylpimeloyl-[acyl-carrier protein] methyl ester in the cytoplasm. 3-Oxo-pimeloyl-[ACP] methyl ester dehydratase (EC 4.2.1.59), encoded by lp_1670.
- H+ + NADH + Enoylpimeloyl-[acyl-carrier protein] methyl ester → NAD+ + Pimeloyl-[acyl-carrier protein] methyl ester in the cytoplasm. Enoylpimeloyl-[ACP] methyl ester reductase (EC 1.3.1.9), encoded by lp_0912.
- L-Homocysteine + 5-Methyltetrahydropteroyltri-L-glutamate → L-Methionine + Tetrahydropteroyltri-L-glutamate in the cytoplasm. 5-methyltetrahydropteroyltriglutamate-homocysteine S-methyltransferase (EC 2.1.1.14), encoded by lp_1375.
- H2O + Pyridoxamine 5-phosphate → Phosphate + Pyridoxamine in the cytoplasm. hypothetical enzyme (EC 3.1.3.74), no gene assigned.
- ATP + Pyridoxamine → ADP + H+ + Pyridoxamine 5-phosphate in the cytoplasm. pyridoxal kinase (Pyridoxamine) (EC 2.7.1.35), encoded by lp_0863.
- ATP + Pyridoxal → Pyridoxal 5-phosphate + ADP + 2 H+ in the cytoplasm. pyridoxal kinase (Pyridoxal) (EC 2.7.1.35), encoded by lp_0863.
- H2O + Pyridoxal 5-phosphate + H+ → Phosphate + Pyridoxal in the cytoplasm. Pyridoxal 5-phosphate phosphatase (EC 3.1.3.74), no gene assigned.

Genes: lp_1005, lp_0522, lp_0582, lp_1629, lp_1672, lp_1561, lp_0073, lp_0117, lp_3492, lp_1072, lp_2936, lp_2720, lp_0337, lp_2932, lp_2931, lp_1437, lp_1869, lp_3296, lp_2321, lp_3299, lp_3294, lp_3295, lp_1510, lp_2532, lp_2788, lp_2610, lp_1779, lp_3244, lp_2733, lp_2732, lp_1424, lp_0966, lp_0490, lp_0244, lp_0127, lp_1616, lp_2031, lp_0850, lp_0146, lp_1350, lp_2826, lp_1570, lp_0789, lp_2721, lp_2375, lp_2151, lp_3297, lp_0113, lp_0114, lp_3298, lp_1599, lp_2222, lp_3236, lp_1918, lp_0566, lp_2771, lp_0565, lp_2237, lp_1530, lp_0395, lp_0913, lp_1614, lp_0052, lp_2133, lp_0863, lp_1436, lp_1479, lp_1622, lp_0115, lp_0559, lp_0259, lp_0204, lp_2325, lp_0912, lp_3334, lp_2267, lp_1923, lp_0572, lp_3136, lp_3542, lp_1670, lp_1674, lp_2764, lp_1675, lp_3461, lp_1264, lp_2212, lp_1375